A KEGG organism pathway
Organism: Acinetobacter baumannii D1279779 (Prokaryotes > Bacteria > other Gammaproteobacteria > Acinetobacter)
Derived from the reference map by orthology, which does not show that the pathway is active here.

Reaction sequence 1:
1. ADP => dADP. dADP + Thioredoxin disulfide + H2O <=> Thioredoxin + ADP (R02017, EC 1.17.4.1). Catalysed by ribonucleoside-diphosphate reductase alpha chain: nrdA (ABD1_06990); ribonucleoside-diphosphate reductase beta chain: nrdB (ABD1_06970).
2. dADP <=> dATP. ATP + dADP <=> ADP + dATP (R01137, EC 2.7.4.6). Catalysed by nucleoside-diphosphate kinase: ndk (ABD1_04690).
3. New starting compound: GDP => dGDP. dGDP + Thioredoxin disulfide + H2O <=> GDP + Thioredoxin (R02019, EC 1.17.4.1). Catalysed by ribonucleoside-diphosphate reductase alpha chain: nrdA; ribonucleoside-diphosphate reductase beta chain: nrdB.
4. dGDP <=> dGTP. ATP + dGDP <=> ADP + dGTP (R01857, EC 2.7.4.6). Catalysed by nucleoside-diphosphate kinase: ndk.
5. New starting compound: CDP => dCDP. dCDP + Thioredoxin disulfide + H2O <=> Thioredoxin + CDP (R02024, EC 1.17.4.1). Catalysed by ribonucleoside-diphosphate reductase alpha chain: nrdA; ribonucleoside-diphosphate reductase beta chain: nrdB.
6. dCDP <=> dCTP. ATP + dCDP <=> ADP + dCTP (R02326, EC 2.7.4.6). Catalysed by nucleoside-diphosphate kinase: ndk.
7. New starting compound: UDP <=> dUDP. dUDP + Thioredoxin disulfide + H2O <=> Thioredoxin + UDP (R02018, EC 1.17.4.1). Catalysed by ribonucleoside-diphosphate reductase alpha chain: nrdA; ribonucleoside-diphosphate reductase beta chain: nrdB.
8. dUDP <=> dUTP. ATP + dUDP <=> ADP + dUTP (R02331, EC 2.7.4.6). Catalysed by nucleoside-diphosphate kinase: ndk.

Reaction sequence 2:
1. UDP <=> dUDP. Reaction R02018 (nrdA, nrdB), as in step 7 of reaction sequence 1.
2. dUDP <=> dUTP. Reaction R02331 (ndk), as in step 8 of reaction sequence 1.
3. dUTP => dUMP. dUTP + H2O <=> dUMP + Diphosphate (R02100, EC 3.6.1.23). Catalysed by dUTP diphosphatase: dut (ABD1_08320).
4. dUMP => dTMP. dUMP + 5,10-Methylenetetrahydrofolate <=> Dihydrofolate + dTMP (R02101, EC 2.1.1.45). Catalysed by thymidylate synthase: thyA (ABD1_04290).
5. dTMP => dTDP. ATP + dTMP <=> ADP + dTDP (R02094, EC 2.7.4.9). Catalysed by dTMP kinase: tmk (ABD1_25150).
6. dTDP <=> dTTP. ATP + dTDP <=> ADP + dTTP (R02093, EC 2.7.4.6). Catalysed by nucleoside-diphosphate kinase: ndk.

Reaction sequence 3:
1. IMP => Xanthosine 5'-phosphate. IMP + NAD+ + H2O <=> Xanthosine 5'-phosphate + NADH + H+ (R01130, EC 1.1.1.205). Catalysed by IMP dehydrogenase: guaB (ABD1_32160).
2. Xanthosine 5'-phosphate => GMP. ATP + Xanthosine 5'-phosphate + Ammonia <=> AMP + Diphosphate + GMP (R01230, EC 6.3.5.2). Catalysed by GMP synthase (glutamine-hydrolysing): guaA (ABD1_01340), ABD1_21060. Alternatively: ATP + Xanthosine 5'-phosphate + L-Glutamine + H2O <=> AMP + Diphosphate + GMP + L-Glutamate (R01231, EC 6.3.5.2). Catalysed by GMP synthase (glutamine-hydrolysing): guaA, ABD1_21060.
3. GMP <=> GDP. ATP + GMP <=> ADP + GDP (R00332, EC 2.7.4.8). Catalysed by guanylate kinase: gmk (ABD1_30580).
4. GDP <=> GTP. ATP + GDP <=> ADP + GTP (R00330, EC 2.7.4.6). Catalysed by nucleoside-diphosphate kinase: ndk.

Reaction sequence 4:
1. UMP <=> UDP. ATP + UMP <=> ADP + UDP (R00158, EC 2.7.4.22). Catalysed by uridylate kinase: pyrH (ABD1_20010).
2. UDP <=> UTP. ATP + UDP <=> ADP + UTP (R00156, EC 2.7.4.6). Catalysed by nucleoside-diphosphate kinase: ndk.
3. UTP => CTP. ATP + UTP + Ammonia <=> ADP + Orthophosphate + CTP (R00571, EC 6.3.4.2). Catalysed by CTP synthase: pyrG (ABD1_19190). Alternatively: ATP + UTP + L-Glutamine + H2O <=> ADP + Orthophosphate + CTP + L-Glutamate (R00573, EC 6.3.4.2). Catalysed by CTP synthase: pyrG.
4. CTP <=> CDP. ATP + CDP <=> ADP + CTP (R00570, EC 2.7.4.6). Catalysed by nucleoside-diphosphate kinase: ndk.

Reaction sequence 5 (genes listed for only part of it):
1. AMP => IMP. Reaction R00181. No gene is listed for this step.
2. IMP => Inosine. IMP + H2O <=> Inosine + Orthophosphate (R01126, EC 3.1.3.5, 3.1.3.-). Catalysed by 5'-nucleotidase: ABD1_17490; 5'/3'-nucleotidase: surE (ABD1_24200); GMP/IMP 5'-nucleotidase: ABD1_19860.
3. From the substrate of step 1: AMP => Adenosine. AMP + H2O <=> Adenosine + Orthophosphate (R00183, EC 3.1.3.5). Catalysed by 5'-nucleotidase: ABD1_17490; 5'/3'-nucleotidase: surE.
4. Adenosine => Inosine. Adenosine + H2O <=> Inosine + Ammonia (R01560, EC 3.5.4.4). Catalysed by adenosine deaminase: add (ABD1_06630); purine-nucleoside/S-methyl-5'-thioadenosine phosphorylase / adenosine deaminase: ABD1_07920.
5. Inosine <=> Hypoxanthine. Inosine + Orthophosphate <=> Hypoxanthine + alpha-D-Ribose 1-phosphate (R01863, EC 2.4.2.1). Catalysed by purine-nucleoside/S-methyl-5'-thioadenosine phosphorylase / adenosine deaminase: ABD1_07920; purine/pyrimidine-nucleoside phosphorylase: ABD1_02990.
6. Hypoxanthine => Xanthine. Hypoxanthine + NAD+ + H2O <=> Xanthine + NADH + H+ (R01768, EC 1.17.1.4). Catalysed by xanthine dehydrogenase small subunit: xdhA (ABD1_23600); xanthine dehydrogenase large subunit: xdhB (ABD1_23590).
7. Xanthine => Urate. Xanthine + NAD+ + H2O <=> Urate + NADH + H+ (R02103, EC 1.17.1.4). Catalysed by xanthine dehydrogenase small subunit: xdhA; xanthine dehydrogenase large subunit: xdhB.

Reaction sequence 6:
1. IMP => N6-(1,2-Dicarboxyethyl)-AMP. GTP + IMP + L-Aspartate <=> GDP + Orthophosphate + N6-(1,2-Dicarboxyethyl)-AMP (R01135, EC 6.3.4.4). Catalysed by adenylosuccinate synthase: purA (ABD1_11890).
2. N6-(1,2-Dicarboxyethyl)-AMP => AMP. N6-(1,2-Dicarboxyethyl)-AMP <=> Fumarate + AMP (R01083, EC 4.3.2.2). Catalysed by adenylosuccinate lyase: purB (ABD1_24280).
3. AMP <=> ADP. ATP + AMP <=> 2 ADP (R00127, EC 2.7.4.3). Catalysed by adenylate kinase: adk (ABD1_09780).
4. ADP <=> ATP. ATP + NDP <=> ADP + Nucleoside triphosphate (R00331, EC 2.7.4.6). Catalysed by nucleoside-diphosphate kinase: ndk.

Reaction sequence 7:
1. GMP => Guanosine. GMP + H2O <=> Guanosine + Orthophosphate (R01227, EC 3.1.3.5, 3.1.3.-). Catalysed by 5'-nucleotidase: ABD1_17490; 5'/3'-nucleotidase: surE; GMP/IMP 5'-nucleotidase: ABD1_19860.
2. Guanosine <=> Guanine. Guanosine + Orthophosphate <=> Guanine + alpha-D-Ribose 1-phosphate (R02147, EC 2.4.2.1). Catalysed by purine-nucleoside/S-methyl-5'-thioadenosine phosphorylase / adenosine deaminase: ABD1_07920; purine/pyrimidine-nucleoside phosphorylase: ABD1_02990.
3. Guanine => Xanthine. Guanine + H2O <=> Xanthine + Ammonia (R01676, EC 3.5.4.3). Catalysed by guanine deaminase: ABD1_13250, guaD (ABD1_33880).
4. Xanthine => Urate. Reaction R02103 (xdhA, xdhB), as in step 7 of reaction sequence 5.

Further reactions:
- Adenine => Hypoxanthine. Adenine + H2O <=> Hypoxanthine + Ammonia (R01244, EC 3.5.4.2). Catalysed by adenine deaminase: add (ABD1_11130).
- Hypoxanthine => IMP. IMP + Diphosphate <=> Hypoxanthine + 5-Phospho-alpha-D-ribose 1-diphosphate (R01132, EC 2.4.2.8). Catalysed by hypoxanthine phosphoribosyltransferase: hpt (ABD1_33900).
- dGTP => Deoxyguanosine. dGTP + H2O <=> Deoxyguanosine + Triphosphate (R01856, EC 3.1.5.1). Catalysed by dGTPase: dgt (ABD1_25380).
- dGMP => Deoxyguanosine. dGMP + H2O <=> Deoxyguanosine + Orthophosphate (R01968, EC 3.1.3.5). Catalysed by 5'-nucleotidase: ABD1_17490; 5'/3'-nucleotidase: surE.
- Guanine => GMP. GMP + Diphosphate <=> Guanine + 5-Phospho-alpha-D-ribose 1-diphosphate (R01229, EC 2.4.2.22, 2.4.2.8). Catalysed by hypoxanthine phosphoribosyltransferase: hpt; xanthine phosphoribosyltransferase: xpt (ABD1_29190).
- dGMP <=> dGDP. ATP + dGMP <=> ADP + dGDP (R02090, EC 2.7.4.8). Catalysed by guanylate kinase: gmk.
- Uracil => UMP. UMP + Diphosphate <=> Uracil + 5-Phospho-alpha-D-ribose 1-diphosphate (R00966, EC 2.4.2.9). Catalysed by uracil phosphoribosyltransferase: upp (ABD1_07170).
- UMP => Uridine. UMP + H2O <=> Uridine + Orthophosphate (R00963, EC 3.1.3.5). Catalysed by 5'-nucleotidase: ABD1_17490; 5'/3'-nucleotidase: surE.
- Uridine <=> Uracil. Uridine + Orthophosphate <=> Uracil + alpha-D-Ribose 1-phosphate (R01876, EC 2.4.2.2). Catalysed by purine/pyrimidine-nucleoside phosphorylase: ABD1_02990.
- CMP => Cytidine. CMP + H2O <=> Cytidine + Orthophosphate (R00511, EC 3.1.3.5). Catalysed by 5'-nucleotidase: ABD1_17490; 5'/3'-nucleotidase: surE.
- CMP <=> CDP. ATP + CMP <=> ADP + CDP (R00512, EC 2.7.4.25). Catalysed by CMP/dCMP kinase: cmk (ABD1_15800).
- Cytidine <=> Cytosine. Cytidine + Orthophosphate <=> Cytosine + alpha-D-Ribose 1-phosphate (R02296, EC 2.4.2.2). Catalysed by purine/pyrimidine-nucleoside phosphorylase: ABD1_02990.
- dUMP => dUDP. ATP + dUMP <=> ADP + dUDP (R02098, EC 2.7.4.9). Catalysed by dTMP kinase: tmk.
- dUMP => Deoxyuridine. dUMP + H2O <=> Deoxyuridine + Orthophosphate (R02102, EC 3.1.3.5). Catalysed by 5'-nucleotidase: ABD1_17490; 5'/3'-nucleotidase: surE.
- dCMP => Deoxycytidine. dCMP + H2O <=> Deoxycytidine + Orthophosphate (R01664, EC 3.1.3.5). Catalysed by 5'-nucleotidase: ABD1_17490; 5'/3'-nucleotidase: surE.
- dCMP <=> dCDP. ATP + dCMP <=> ADP + dCDP (R01665, EC 2.7.4.25). Catalysed by CMP/dCMP kinase: cmk.
- dCTP => dUTP. dCTP + H2O <=> dUTP + Ammonia (R02325, EC 3.5.4.13). Catalysed by dCTP deaminase: dcd (ABD1_07410).
- dTMP => Thymidine. dTMP + H2O <=> Thymidine + Orthophosphate (R01569, EC 3.1.3.5). Catalysed by 5'-nucleotidase: ABD1_17490; 5'/3'-nucleotidase: surE.
- Thymidine <=> Thymine. Thymidine + Orthophosphate <=> Thymine + 2-Deoxy-D-ribose 1-phosphate (R01570, EC 2.4.2.2). Catalysed by purine/pyrimidine-nucleoside phosphorylase: ABD1_02990.
- dTTP => dTMP. dTTP + H2O <=> dTMP + Diphosphate (R11323, EC 3.6.1.9, 3.6.1.-). Catalysed by nucleoside triphosphate diphosphatase: mazG (ABD1_05870); nucleoside triphosphate pyrophosphatase: ABD1_27250.
- Adenosine <=> Adenine. Adenosine + Orthophosphate <=> Adenine + alpha-D-Ribose 1-phosphate (R01561, EC 2.4.2.1). Catalysed by purine-nucleoside/S-methyl-5'-thioadenosine phosphorylase / adenosine deaminase: ABD1_07920; purine/pyrimidine-nucleoside phosphorylase: ABD1_02990.
- Xanthine => Xanthosine 5'-phosphate. Xanthosine 5'-phosphate + Diphosphate <=> Xanthine + 5-Phospho-alpha-D-ribose 1-diphosphate (R02142, EC 2.4.2.22, 2.4.2.8). Catalysed by hypoxanthine phosphoribosyltransferase: hpt; xanthine phosphoribosyltransferase: xpt.
- Xanthosine 5'-phosphate => Xanthosine. Xanthosine 5'-phosphate + H2O <=> Xanthosine + Orthophosphate (R02719, EC 3.1.3.5). Catalysed by 5'-nucleotidase: ABD1_17490; 5'/3'-nucleotidase: surE.
- Xanthosine <=> Xanthine. Xanthosine + Orthophosphate <=> Xanthine + alpha-D-Ribose 1-phosphate (R02297, EC 2.4.2.1). Catalysed by purine/pyrimidine-nucleoside phosphorylase: ABD1_02990.
- ATP => AMP. ATP + H2O <=> AMP + Diphosphate (R00087, EC 3.6.1.9). Catalysed by nucleoside triphosphate diphosphatase: mazG.
- GTP => GMP. GTP + H2O <=> GMP + Diphosphate (R00426, EC 3.6.1.9). Catalysed by nucleoside triphosphate diphosphatase: mazG.
- UTP => UMP. UTP + H2O <=> UMP + Diphosphate (R00662, EC 3.6.1.9, 3.6.1.-). Catalysed by nucleoside triphosphate diphosphatase: mazG; nucleoside triphosphate pyrophosphatase: ABD1_27250.
- CTP => CMP. CTP + H2O <=> CMP + Diphosphate (R00515, EC 3.6.1.9, 3.6.1.-). Catalysed by nucleoside triphosphate diphosphatase: mazG; nucleoside triphosphate pyrophosphatase: ABD1_27250.
- XTP => Xanthosine 5'-phosphate. XTP + H2O <=> Xanthosine 5'-phosphate + Diphosphate (R02720, EC 3.6.1.66). Catalysed by XTP/dITP diphosphohydrolase: ABD1_04400.
- dIDP <=> dITP. ATP + dIDP <=> ADP + dITP (R03530, EC 2.7.4.6). Catalysed by nucleoside-diphosphate kinase: ndk.
- dITP => 2'-Deoxyinosine 5'-phosphate. dITP + H2O <=> 2'-Deoxyinosine 5'-phosphate + Diphosphate (R03531, EC 3.6.1.66). Catalysed by XTP/dITP diphosphohydrolase: ABD1_04400.
- 2'-Deoxyinosine 5'-phosphate => Deoxyinosine. 2'-Deoxyinosine 5'-phosphate + H2O <=> Deoxyinosine + Orthophosphate (R12958, EC 3.1.3.5). Catalysed by 5'-nucleotidase: ABD1_17490; 5'/3'-nucleotidase: surE.
- IDP <=> ITP. ATP + IDP <=> ADP + ITP (R00722, EC 2.7.4.6). Catalysed by nucleoside-diphosphate kinase: ndk.
- dAMP <=> dADP. ATP + dAMP <=> ADP + dADP (R01547, EC 2.7.4.3). Catalysed by adenylate kinase: adk.
- dAMP => Deoxyadenosine. dAMP + H2O <=> Deoxyadenosine + Orthophosphate (R02088, EC 3.1.3.5). Catalysed by 5'-nucleotidase: ABD1_17490; 5'/3'-nucleotidase: surE.
- Deoxyadenosine => Deoxyinosine. Deoxyadenosine + H2O <=> Deoxyinosine + Ammonia (R02556, EC 3.5.4.4). Catalysed by adenosine deaminase: add.

The pathway described above: Nucleotide metabolism - Acinetobacter baumannii D1279779
KEGG pathway abad01232
Class: Pathway map

Modules complete in this genome:
- Adenine ribonucleotide biosynthesis, IMP => ADP,ATP (M00049)
- Guanine ribonucleotide biosynthesis, IMP => GDP,GTP (M00050)
- Pyrimidine ribonucleotide biosynthesis, UMP => UDP/UTP,CDP/CTP (M00052)
- Deoxyribonucleotide biosynthesis, ADP/GDP/CDP/UDP => dATP/dGTP/dCTP/dUTP (M00053)
- Pyrimidine deoxyribonucleotide biosynthesis, UDP => dTTP (M00938)
- Guanine ribonucleotide degradation, GMP => Urate (M00959)
- Adenine ribonucleotide degradation, AMP => Urate (M00958)
